S1SBMLmodel (Benjamin-Reyes-S/MitoCore-curation-workflow): Tryptophan / Lysine Metabolism
Organism: Homo sapiens
4 reactions and 5 genes.

1. 2OXOADOXm 2-Oxoadipate + CoA + NAD+ --> Glutaryl-CoA + CO2 + NADH + H+ (2OXOADOXm_GPRSPLIT_1), EC 1.2.4.2, 2.3.1.61, 1.8.1.4, 1.2.1.105, 1.2.1.52
   NAD [mitochondrion] + 2-Oxoadipate [mitochondrion] + CoA [mitochondrion] + 1.30412e-05 Pseudo-metabolite of protein ENSG00000091140 [sMOMENT] + 1.30412e-05 Pseudo-metabolite of protein ENSG00000105953 [sMOMENT] + 1.30412e-05 Pseudo-metabolite of protein ENSG00000119689 [sMOMENT] + 0.00285429 prot_pool pseudometabolite for unmeasured proteins [autoPACMEN] => NADH [mitochondrion] + CO2 [mitochondrion] + Glutaryl-CoA [mitochondrion] + arm reaction metabolite for splitting of 2OXOADOXm [sMOMENT]
   Genes: DLD and OGDH and DLST

2. r0541 Glutaryl-CoA + Q --> QH2 + Crotonoyl-CoA + CO2 (r0541_GPRSPLIT_1), EC 1.3.8.6
   H [mitochondrion] + Glutaryl-CoA [mitochondrion] + Ubiquinone [mitochondrion] + 5.78704e-05 Pseudo-metabolite of protein ENSG00000105607 [sMOMENT] + 0.00278513 prot_pool pseudometabolite for unmeasured proteins [autoPACMEN] => CO2 [mitochondrion] + Crotonoyl-CoA [mitochondrion] + Ubiquinol [mitochondrion]
   Genes: GCDH

3. 2OXOADOXm 2-Oxoadipate + CoA + NAD+ --> Glutaryl-CoA + CO2 + NADH + H+ (2OXOADOXm_GPRSPLIT_2), EC 1.2.4.2, 2.3.1.61, 1.8.1.4, 1.2.1.105, 1.2.1.52
   NAD [mitochondrion] + 2-Oxoadipate [mitochondrion] + CoA [mitochondrion] + 1.30412e-05 Pseudo-metabolite of protein ENSG00000105953 [sMOMENT] + 1.30412e-05 Pseudo-metabolite of protein ENSG00000119689 [sMOMENT] + 0.00214776 prot_pool pseudometabolite for unmeasured proteins [autoPACMEN] => NADH [mitochondrion] + CO2 [mitochondrion] + Glutaryl-CoA [mitochondrion] + arm reaction metabolite for splitting of 2OXOADOXm [sMOMENT]
   Genes: OGDH and DLST

4. 2OXOADOXm 2-Oxoadipate + CoA + NAD+ --> Glutaryl-CoA + CO2 + NADH + H+ (2OXOADOXm_GPRSPLIT_3), EC 1.2.4.2, 2.3.1.61, 1.8.1.4, 1.2.1.105, 1.2.1.52
   NAD [mitochondrion] + 2-Oxoadipate [mitochondrion] + CoA [mitochondrion] + 1.30412e-05 Pseudo-metabolite of protein ENSG00000119689 [sMOMENT] + 0.00198007 prot_pool pseudometabolite for unmeasured proteins [autoPACMEN] => NADH [mitochondrion] + CO2 [mitochondrion] + Glutaryl-CoA [mitochondrion] + arm reaction metabolite for splitting of 2OXOADOXm [sMOMENT]
   Genes: DLST and DHTKD1